A KEGG organism pathway
Organism: Gemella haemolysans (Prokaryotes > Bacteria > Bacilli > Gemella)
Derived from the reference map by orthology, which does not show that the pathway is active here.
Only part of this genome's gene assignments is listed here.

Reaction sequence 1
(1) beta-D-Glucose 6-phosphate => D-Glucono-1,5-lactone 6-phosphate. beta-D-Glucose 6-phosphate + NADP+ <=> D-Glucono-1,5-lactone 6-phosphate + NADPH + H+ (R02736, EC 1.1.1.363, 1.1.1.49). Catalysed by glucose-6-phosphate 1-dehydrogenase: zwf (NCTC10459_01508). Alternatively: beta-D-Glucose 6-phosphate + NAD+ <=> D-Glucono-1,5-lactone 6-phosphate + NADH + H+ (R10907, EC 1.1.1.363). Catalysed by glucose-6-phosphate 1-dehydrogenase: zwf.
(2) D-Glucono-1,5-lactone 6-phosphate => 6-Phospho-D-gluconate. D-Glucono-1,5-lactone 6-phosphate + H2O <=> 6-Phospho-D-gluconate (R02035, EC 3.1.1.31). Catalysed by 6-phosphogluconolactonase: NCTC10459_00151.
(3) 6-Phospho-D-gluconate => D-Ribulose 5-phosphate. 6-Phospho-D-gluconate + NADP+ <=> D-Ribulose 5-phosphate + CO2 + NADPH + H+ (R01528, EC 1.1.1.44). Catalysed by 6-phosphogluconate dehydrogenase: yqjI (NCTC10459_01509). Alternatively: 6-Phospho-D-gluconate + NAD+ <=> D-Ribulose 5-phosphate + CO2 + NADH + H+ (R10221, EC 1.1.1.343). Catalysed by 6-phosphogluconate dehydrogenase: yqjI.
(4) D-Ribulose 5-phosphate <=> D-Xylulose 5-phosphate (R01529, EC 5.1.3.1). Catalysed by ribulose-phosphate 3-epimerase: rpe (NCTC10459_01072).
(5) From the product of step 3: D-Ribulose 5-phosphate <=> D-Ribose 5-phosphate. D-Ribose 5-phosphate <=> D-Ribulose 5-phosphate (R01056, EC 5.3.1.6). Catalysed by ribose 5-phosphate isomerase A: rpiA (NCTC10459_00198).
(6) D-Ribose 5-phosphate + D-Xylulose 5-phosphate <=> Sedoheptulose 7-phosphate + D-Glyceraldehyde 3-phosphate. Sedoheptulose 7-phosphate + D-Glyceraldehyde 3-phosphate <=> D-Ribose 5-phosphate + D-Xylulose 5-phosphate (R01641, EC 2.2.1.1). Catalysed by transketolase: tkt (NCTC10459_00928).
(7) Sedoheptulose 7-phosphate + D-Glyceraldehyde 3-phosphate <=> D-Erythrose 4-phosphate + D-Fructose 6-phosphate (R08575, EC 2.2.1.2). Catalysed by transaldolase: tal (NCTC10459_01297).
(8) D-Erythrose 4-phosphate + D-Xylulose 5-phosphate <=> D-Fructose 6-phosphate + D-Glyceraldehyde 3-phosphate. D-Fructose 6-phosphate + D-Glyceraldehyde 3-phosphate <=> D-Erythrose 4-phosphate + D-Xylulose 5-phosphate (R01067, EC 2.2.1.1). Catalysed by transketolase: tkt.
(9) D-Fructose 6-phosphate <=> alpha-D-Glucose 6-phosphate. alpha-D-Glucose 6-phosphate <=> D-Fructose 6-phosphate (R13199, EC 5.3.1.9). Catalysed by glucose-6-phosphate isomerase: pgi (NCTC10459_01339).
(10) alpha-D-Glucose 6-phosphate <=> beta-D-Glucose 6-phosphate (R02739, EC 5.3.1.9). Catalysed by glucose-6-phosphate isomerase: pgi.

Reaction sequence 2
(1) Glycerone phosphate <=> D-Glyceraldehyde 3-phosphate. D-Glyceraldehyde 3-phosphate <=> Glycerone phosphate (R01015, EC 5.3.1.1). Catalysed by triosephosphate isomerase (TIM): tpiA (NCTC10459_01501).
(2) D-Glyceraldehyde 3-phosphate <=> 3-Phospho-D-glyceroyl phosphate. D-Glyceraldehyde 3-phosphate + Orthophosphate + NAD+ <=> 3-Phospho-D-glyceroyl phosphate + NADH + H+ (R01061, EC 1.2.1.12). Catalysed by glyceraldehyde 3-phosphate dehydrogenase (phosphorylating): gap (NCTC10459_01503).
(3) 3-Phospho-D-glyceroyl phosphate <=> 3-Phospho-D-glycerate. ATP + 3-Phospho-D-glycerate <=> ADP + 3-Phospho-D-glyceroyl phosphate (R01512, EC 2.7.2.3). Catalysed by phosphoglycerate kinase: pgk (NCTC10459_01502).
(4) 3-Phospho-D-glycerate <=> 2-Phospho-D-glycerate. 2-Phospho-D-glycerate <=> 3-Phospho-D-glycerate (R01518, EC 5.4.2.11). Catalysed by 2,3-bisphosphoglycerate-dependent phosphoglycerate mutase: gpmA_3 (NCTC10459_00848).
(5) 2-Phospho-D-glycerate <=> Phosphoenolpyruvate. 2-Phospho-D-glycerate <=> Phosphoenolpyruvate + H2O (R00658, EC 4.2.1.11). Catalysed by enolase 1/2/3: eno (NCTC10459_01500).
(6) Phosphoenolpyruvate => Pyruvate. ATP + Pyruvate <=> ADP + Phosphoenolpyruvate (R00200, EC 2.7.1.40). Catalysed by pyruvate kinase: pyk_1 (NCTC10459_00453), pyk_2 (NCTC10459_01649), pyk_3 (NCTC10459_01672).

Reaction sequence 3
(1) L-Serine => O-Acetyl-L-serine. L-Serine + Acetyl-CoA <=> O-Acetyl-L-serine + CoA (R00586, EC 2.3.1.30). Catalysed by serine O-acetyltransferase: cysE (NCTC10459_00208).
(2) O-Acetyl-L-serine + Hydrogen sulfide => L-Cysteine. O-Acetyl-L-serine + Hydrogen sulfide <=> L-Cysteine + Acetate (R00897, EC 2.5.1.47). Catalysed by cysteine synthase: cysK (NCTC10459_00207).

Reaction sequence 4
(1) Acetyl-CoA <=> Acetyl phosphate. Acetyl-CoA + Orthophosphate <=> CoA + Acetyl phosphate (R00230, EC 2.3.1.8). Catalysed by phosphate acetyltransferase: pta (NCTC10459_01442).
(2) Acetyl phosphate <=> Acetate. ATP + Acetate <=> ADP + Acetyl phosphate (R00315, EC 2.7.2.1). Catalysed by acetate kinase: ackA (NCTC10459_00909).

Reaction sequence 5 (genes listed for only part of it)
(1) CO2 + D-Ribulose 1,5-bisphosphate => 3-Phospho-D-glycerate. Reaction R00024.
(2) 3-Phospho-D-glycerate <=> 3-Phospho-D-glyceroyl phosphate. Reaction R01512 (pgk), as in step 3 of reaction sequence 2.
(3) 3-Phospho-D-glyceroyl phosphate <=> D-Glyceraldehyde 3-phosphate. Reaction R01061 (gap), as in step 2 of reaction sequence 2.
(4) D-Glyceraldehyde 3-phosphate <=> Glycerone phosphate. Reaction R01015 (tpiA), as in step 1 of reaction sequence 2.
(5) D-Glyceraldehyde 3-phosphate + Glycerone phosphate <=> D-Fructose 1,6-bisphosphate. D-Fructose 1,6-bisphosphate <=> Glycerone phosphate + D-Glyceraldehyde 3-phosphate (R01068, EC 4.1.2.13). Catalysed by fructose-bisphosphate aldolase, class II: fba (NCTC10459_00785).
(6) D-Fructose 1,6-bisphosphate => D-Fructose 6-phosphate. Reaction R00762.
(7) D-Fructose 6-phosphate + D-Glyceraldehyde 3-phosphate <=> D-Erythrose 4-phosphate + D-Xylulose 5-phosphate. Reaction R01067 (tkt), as in step 8 of reaction sequence 1.
(8) D-Erythrose 4-phosphate + Glycerone phosphate => Sedoheptulose 1,7-bisphosphate. Sedoheptulose 1,7-bisphosphate <=> Glycerone phosphate + D-Erythrose 4-phosphate (R01829, EC 4.1.2.13). Catalysed by fructose-bisphosphate aldolase, class II: fba.
(9) From the product of step 7: D-Erythrose 4-phosphate + D-Fructose 6-phosphate <=> Sedoheptulose 7-phosphate + D-Glyceraldehyde 3-phosphate. Reaction R08575 (tal), as in step 7 of reaction sequence 1.
(10) From the product of step 8: Sedoheptulose 1,7-bisphosphate => Sedoheptulose 7-phosphate. Reaction R01845.
(11) Sedoheptulose 7-phosphate + D-Glyceraldehyde 3-phosphate <=> D-Ribose 5-phosphate + D-Xylulose 5-phosphate. Reaction R01641 (tkt), as in step 6 of reaction sequence 1.
(12) D-Ribose 5-phosphate <=> D-Ribulose 5-phosphate. Reaction R01056 (rpiA), as in step 5 of reaction sequence 1.
(13) From the product of step 11: D-Xylulose 5-phosphate <=> D-Ribulose 5-phosphate. Reaction R01529 (rpe), as in step 4 of reaction sequence 1.
(14) D-Ribulose 5-phosphate => D-Ribulose 1,5-bisphosphate. Reaction R01523.

Reaction sequence 6 (genes listed for only part of it)
(1) Phosphoenolpyruvate => Oxaloacetate. Orthophosphate + Oxaloacetate <=> H2O + Phosphoenolpyruvate + CO2 (R00345, EC 4.1.1.31). Catalysed by phosphoenolpyruvate carboxylase: ppc (NCTC10459_01082).
(2) Oxaloacetate <=> (S)-Malate. Reaction R00343.
(3) (S)-Malate <=> Pyruvate + CO2. Reaction R00216.
(4) Pyruvate => Phosphoenolpyruvate. ATP + Pyruvate + Orthophosphate <=> AMP + Phosphoenolpyruvate + Diphosphate (R00206, EC 2.7.9.1). Catalysed by pyruvate, orthophosphate dikinase: ppdK (NCTC10459_01343).

Further reactions
Acetoacetyl-CoA <=> Acetyl-CoA. 2 Acetyl-CoA <=> CoA + Acetoacetyl-CoA (R00238, EC 2.3.1.9). Catalysed by acetyl-CoA C-acetyltransferase: thlA (NCTC10459_01679).
Acetyl-CoA <=> Pyruvate. 2 Reduced ferredoxin + Acetyl-CoA + CO2 + 2 H+ <=> 2 Oxidized ferredoxin + Pyruvate + CoA (R01196, EC 1.2.7.11). Catalysed by 2-oxoglutarate/2-oxoacid ferredoxin oxidoreductase subunit alpha: NCTC10459_00479; 2-oxoglutarate/2-oxoacid ferredoxin oxidoreductase subunit beta: porB (NCTC10459_00480).
Succinyl-CoA <=> 2-Oxoglutarate. 2 Reduced ferredoxin + Succinyl-CoA + CO2 + 2 H+ <=> 2 Oxidized ferredoxin + 2-Oxoglutarate + CoA (R01197, EC 1.2.7.11, 1.2.7.3). Catalysed by 2-oxoglutarate/2-oxoacid ferredoxin oxidoreductase subunit alpha: NCTC10459_00479; 2-oxoglutarate/2-oxoacid ferredoxin oxidoreductase subunit beta: porB.
D-Fructose 6-phosphate => D-Fructose 1,6-bisphosphate. ATP + D-Fructose 6-phosphate <=> ADP + D-Fructose 1,6-bisphosphate (R00756, EC 2.7.1.11). Catalysed by 6-phosphofructokinase 1: pfkA (NCTC10459_01650).
Glycine => L-Serine. 5,10-Methylenetetrahydrofolate + Glycine + H2O <=> Tetrahydrofolate + L-Serine (R00945, EC 2.1.2.1). Catalysed by glycine hydroxymethyltransferase: glyA (NCTC10459_01158).
Glycine => Ammonia. Glycine + Tetrahydrofolate + NAD+ <=> 5,10-Methylenetetrahydrofolate + Ammonia + CO2 + NADH + H+ (R01221, EC 1.4.1.27). Catalysed by dihydrolipoyl dehydrogenase: NCTC10459_01424.
Formate + Tetrahydrofolate => 10-Formyltetrahydrofolate. Tetrahydrofolate + Formate + ATP <=> ADP + Orthophosphate + 10-Formyltetrahydrofolate (R00943, EC 6.3.4.3). Catalysed by formate--tetrahydrofolate ligase: fhs (NCTC10459_00803).
10-Formyltetrahydrofolate => 5,10-Methenyltetrahydrofolate. 5,10-Methenyltetrahydrofolate + H2O <=> 10-Formyltetrahydrofolate + H+ (R01655, EC 3.5.4.9). Catalysed by methylenetetrahydrofolate dehydrogenase (NADP+) / methenyltetrahydrofolate cyclohydrolase: folD (NCTC10459_00965).
5,10-Methenyltetrahydrofolate => 5,10-Methylenetetrahydrofolate. 5,10-Methylenetetrahydrofolate + NADP+ <=> 5,10-Methenyltetrahydrofolate + NADPH (R01220, EC 1.5.1.5). Catalysed by methylenetetrahydrofolate dehydrogenase (NADP+) / methenyltetrahydrofolate cyclohydrolase: folD.
Propanoyl-CoA => Propenoyl-CoA. Electron-transferring flavoprotein + Propanoyl-CoA <=> Reduced electron-transferring flavoprotein + Propenoyl-CoA (R04432, EC 1.3.8.1). Catalysed by butyryl-CoA dehydrogenase: caiA (NCTC10459_00681).
Dihydrolipoylprotein => Lipoylprotein. Dihydrolipoylprotein + NAD+ <=> Lipoylprotein + NADH + H+ (R03815, EC 1.8.1.4). Catalysed by dihydrolipoyl dehydrogenase: NCTC10459_01424.
D-Ribose 5-phosphate <=> 5-Phospho-alpha-D-ribose 1-diphosphate. ATP + D-Ribose 5-phosphate <=> AMP + 5-Phospho-alpha-D-ribose 1-diphosphate (R01049, EC 2.7.6.1). Catalysed by ribose-phosphate pyrophosphokinase: prs (NCTC10459_01157).
Pyruvate => Acetyl-CoA. Pyruvate + CoA + NAD+ <=> Acetyl-CoA + CO2 + NADH + H+ (R00209, EC 1.2.1.104). Catalysed by pyruvate dehydrogenase E1 component subunit alpha: acoA (NCTC10459_01427); pyruvate dehydrogenase E1 component subunit beta: pdhB (NCTC10459_01426); dihydrolipoyl dehydrogenase: NCTC10459_01424; pyruvate dehydrogenase E2 component (dihydrolipoyllysine-residue acetyltransferase): pdhC (NCTC10459_01425).
Butanoyl-CoA => Crotonoyl-CoA. Butanoyl-CoA + FAD <=> FADH2 + Crotonoyl-CoA (R01175, EC 1.3.8.1). Catalysed by butyryl-CoA dehydrogenase: caiA.
2-Oxoglutarate => Succinyl-CoA. 2-Oxoglutarate + CoA + NAD+ <=> Succinyl-CoA + CO2 + NADH + H+ (R08549, EC 1.2.1.105). Catalysed by dihydrolipoyl dehydrogenase: NCTC10459_01424.
alpha-D-Glucose 6-phosphate <=> beta-D-Fructose 6-phosphate (R02740, EC 5.3.1.9). Catalysed by glucose-6-phosphate isomerase: pgi.
L-Serine => Ammonia + Pyruvate. L-Serine <=> Pyruvate + Ammonia (R00220, EC 4.3.1.17). Catalysed by L-serine dehydratase: sdhA (NCTC10459_01127), sdhB (NCTC10459_01128).

This pathway is Carbon metabolism - Gemella haemolysans.
KEGG pathway gha01200
Class: Pathway map

Modules complete in this genome
Cysteine biosynthesis, serine => cysteine (M00021)
Glycolysis, core module involving three-carbon compounds (M00002)
Pentose phosphate pathway (Pentose phosphate cycle) (M00004)
PRPP biosynthesis, ribose-5P => PRPP (M00005)
Pentose phosphate pathway, oxidative phase, glucose-6P => ribulose-5P (M00006)
Pentose phosphate pathway, non-oxidative phase, fructose-6P => ribose-5P (M00007)
Phosphate acetyltransferase-acetate kinase pathway, acetyl-CoA => acetate (M00579)
Pyruvate oxidation, pyruvate => acetyl-CoA (M00307)
